HOT1A3_NCBI_EC_numbers_nogap_model_SEED_model (wosnat/HOT1A3-model): Zeatin biosynthesis
Organism: an organism or community that the file does not name
4 reactions and 2 genes.
The model file names no subsystems; reactions are grouped by the subsystem or pathway that their identifiers have in BiGG, VMH, KEGG or MetaCyc, so a group may be only a fragment of its pathway.

- UDP-glucose + Zeatin <-> UDP + trans-Zeatin-7-beta-D-glucoside in the cytosol_0. rxn07864 (EC 2.4.1.-), encoded by ACZ81_RS19380.
- UDP-glucose + Dihydrozeatin <-> UDP + Dihydrozeatin-O-glucoside in the cytosol_0. rxn07865 (EC 2.4.1.-), encoded by ACZ81_RS19380.
- ATP + DMAPP -> PPi + H+ + Isopentenyl-ATP in the cytosol_0. 2-Isopentenyl-diphosphate:ATP delta2-isopentenyltransferase (EC 2.5.1.-, 2.5.1.112), encoded by ACZ81_RS04850.
- ADP + DMAPP -> PPi + H+ + Isopentenyl-ADP in the cytosol_0. 2-Isopentenyl-diphosphate:ADP delta2-isopentenyltransferase (EC 2.5.1.-, 2.5.1.112), encoded by ACZ81_RS04850.

Genes: ACZ81_RS19380, ACZ81_RS04850